A. niger genome-scale model (spabinger/memosys): Transfer of Acyls to COA for transport and biosynthesis
Organism: Saccharomyces cerevisiae
21 reactions.

1. Acyl-CoA synthetase, EC 6.2.1.3
   ATP + Butanoate + Coenzyme A → AMP + Butanoyl-CoA + Pyrophosphate  (cytoplasm)

2. Acyl-CoA synthetase, EC 6.2.1.3
   ATP + Hexanoate + Coenzyme A → AMP + Hexanoyl-CoA + Pyrophosphate  (cytoplasm)

3. Acyl-CoA synthetase, EC 6.2.1.3
   ATP + Octanoate + Coenzyme A → AMP + Octanoyl-CoA + Pyrophosphate  (cytoplasm)

4. Acyl-CoA synthetase, EC 6.2.1.3
   ATP + Decanoate + Coenzyme A → AMP + Decanoyl-CoA + Pyrophosphate  (cytoplasm)

5. Acyl-CoA synthetase, EC 6.2.1.3
   ATP + Dodecanoate + Coenzyme A → AMP + Dodecanoyl-CoA + Pyrophosphate  (cytoplasm)

6. Acyl-CoA synthetase, EC 6.2.1.3
   ATP + Tetradecanoate + Coenzyme A → AMP + Tetradecanoyl-CoA + Pyrophosphate  (cytoplasm)

7. Acyl-CoA synthetase, EC 6.2.1.3
   ATP + Tetradecenoate + Coenzyme A → AMP + Tetradecenoyl-CoA + Pyrophosphate  (cytoplasm)

8. Acyl-CoA synthetase, EC 6.2.1.3
   ATP + Pentadecanoate + Coenzyme A → AMP + Pentadecanoyl-CoA + Pyrophosphate  (cytoplasm)

9. Acyl-CoA synthetase, EC 6.2.1.3
   ATP + Hexadecanoate + Coenzyme A → AMP + Hexadecanoyl-CoA + Pyrophosphate  (cytoplasm)

10. Acyl-CoA synthetase, EC 6.2.1.3
   ATP + Hexadecenoate + Coenzyme A → AMP + Hexadecenoyl-CoA + Pyrophosphate  (cytoplasm)

11. Acyl-CoA synthetase, EC 6.2.1.3
   ATP + Hexadecadienoate + Coenzyme A → AMP + Hexadecadienoyl-CoA + Pyrophosphate  (cytoplasm)

12. Acyl-CoA synthetase, EC 6.2.1.3
   ATP + Heptadecanoate + Coenzyme A → AMP + Heptadecanoyl-CoA + Pyrophosphate  (cytoplasm)

13. Acyl-CoA synthetase, EC 6.2.1.3
   ATP + Heptadecenoate + Coenzyme A → AMP + Heptadecenoyl-CoA + Pyrophosphate  (cytoplasm)

14. Acyl-CoA synthetase, EC 6.2.1.3
   ATP + Octadecanoate + Coenzyme A → AMP + Octadecanoyl-CoA + Pyrophosphate  (cytoplasm)

15. Acyl-CoA synthetase, EC 6.2.1.3
   ATP + Octadecenoate + Coenzyme A → AMP + Octadecenoyl-CoA + Pyrophosphate  (cytoplasm)

16. Acyl-CoA synthetase, EC 6.2.1.3
   ATP + Octadecadienoate + Coenzyme A → AMP + Octadecadienoyl-CoA + Pyrophosphate  (cytoplasm)

17. Acyl-CoA synthetase, EC 6.2.1.3
   ATP + Octadecatrienoate + Coenzyme A → AMP + Octadecatrienoyl-CoA + Pyrophosphate  (cytoplasm)

18. Acyl-CoA synthetase, EC 6.2.1.3
   ATP + Nonadecanoate + Coenzyme A → AMP + Nonadecanoyl-CoA + Pyrophosphate  (cytoplasm)

19. Acyl-CoA synthetase, EC 6.2.1.3
   ATP + Nonadecenoate + Coenzyme A → AMP + Nonadecenoyl-CoA + Pyrophosphate  (cytoplasm)

20. Acyl-CoA synthetase, EC 6.2.1.3
   ATP + Nonadecadienoate + Coenzyme A → AMP + Nonadecadienoyl-CoA + Pyrophosphate  (cytoplasm)

21. Acyl-CoA synthetase, EC 6.2.1.3
   ATP + Eicosanoate + Coenzyme A → AMP + Eicosanoyl-CoA + Pyrophosphate  (cytoplasm)